Tyrosine metabolism in Propionibacterium avidum 44067
Subsystem of Path2Models BMID000000142322, a genome-scale metabolic model of Propionibacterium avidum 44067. It holds 13 reactions and 5 genes.
The model assigns no subsystems; reactions are grouped by the KEGG pathway of their KEGG reaction, so a group may be only a fragment of its pathway. Arrows are two-way because the pipeline did not curate directions.

- 2 H(+) + NADH(2-) + succinate(2-) <-> 4-oxobutanoate + H2O + NAD(+) in the intracellular. Succinate-semialdehyde:NAD+ oxidoreductase (EC 1.2.1.16, 1.2.1.24), encoded by PALO_RS10215.
- 2 H(+) + succinate(2-) + NADPH <-> 4-oxobutanoate + H2O + NADP(+) in the intracellular. Succinate-semialdehyde:NADP+ oxidoreductase (EC 1.2.1.16, 1.2.1.79), encoded by PALO_RS10215.
- H2O + dioxygen + L-Normetanephrine <-> NH4(+) + 3-methoxy-4-hydroxyphenylglycolaldehyde + hydrogen peroxide in the intracellular. L-Normetanephrine:oxygen oxidoreductase (deaminating) (copper-containing) (EC 1.4.3.4), encoded by PALO_RS09315.
- H(+) + H2O + dioxygen + Metanephrine <-> H(+) + 3-methoxy-4-hydroxyphenylglycolaldehyde + hydrogen peroxide + methylammonium in the intracellular. L-Metanephrine:oxygen oxidoreductase (deaminating) (flavin-containing) (EC 1.4.3.4), encoded by PALO_RS09315.
- H2O + R-adrenaline + dioxygen <-> 3,4-dihydroxymandelaldehyde + hydrogen peroxide + methylammonium in the intracellular. 4-[(1R)-1-Hydroxy-2-(methylamino)ethyl]-1,2-benzenediol:oxygen oxidoreductase(deaminating)(flavin-containing) (EC 1.4.3.4), encoded by PALO_RS09315.
- H(+) + H2O + dioxygen + noradrenaline <-> H(+) + NH4(+) + 3,4-dihydroxymandelaldehyde + hydrogen peroxide in the intracellular. 4-[(1R)-2-Amino-1-hydroxyethyl]-1,2-benzenediol:oxygen oxidoreductase(deaminating)(flavin-containing) (EC 1.4.3.4), encoded by PALO_RS09315.
- H2O + dopamine + dioxygen <-> 3,4-dihydroxyphenylacetaldehyde + NH4(+) + hydrogen peroxide in the intracellular. 4-(2-Aminoethyl)-1,2-benzenediol:oxygen oxidoreductase(deaminating)(flavin-containing) (EC 1.4.3.21, 1.4.3.4, 1.4.3.6, 1.4.9.2), encoded by PALO_RS09315.
- H2O + 3-methoxytyramine + dioxygen <-> NH4(+) + hydrogen peroxide + (4-hydroxy-3-methoxyphenyl)acetaldehyde in the intracellular. 3-Methoxytyramine:oxygen oxidoreductase (deaminating) (copper-containing) (EC 1.4.3.4), encoded by PALO_RS09315.
- H2O + dioxygen + tyramine <-> NH4(+) + hydrogen peroxide + (4-hydroxyphenyl)acetaldehyde in the intracellular. Tyramine:oxygen oxidoreductase(deaminating)(flavin-containing) (EC 1.4.3.21, 1.4.3.22, 1.4.3.4, 1.4.3.6, 1.4.9.2), encoded by PALO_RS09315.
- H(+) + H2O + dioxygen + L-tyrosine zwitterion <-> H(+) + NH4(+) + 3-(4-hydroxyphenyl)pyruvate + hydrogen peroxide in the intracellular. L-Tyrosine:oxygen oxidoreductase (deaminating) (EC 1.4.3.2), encoded by PALO_RS05240 or hisC.
- 2-oxoglutarate + L-tyrosine zwitterion <-> 3-(4-hydroxyphenyl)pyruvate + L-glutamate in the intracellular. L-tyrosine:2-oxoglutarate aminotransferase (EC 2.6.1.1, 2.6.1.5, 2.6.1.57, 2.6.1.9), encoded by PALO_RS05240 or hisC.
- pyruvate + L-tyrosine zwitterion <-> 3-(4-hydroxyphenyl)pyruvate + L-alanine zwitterion in the intracellular. L-tyrosine:pyruvate aminotransferase (EC 2.6.1.58), encoded by PALO_RS05240 or hisC.
- 3-maleylpyruvate <-> 3-fumarylpyruvate in the intracellular. 3-Maleylpyruvate cis-trans-isomerase (EC 5.2.1.2, 5.2.1.4), encoded by PALO_RS06890.